Listeria_monocytogenes_FSL_J1-194_SEED_model (yw595/SEED): Macromolecule biosynthesis (part 41 of 76)
Organism: Listeria monocytogenes
3 reactions and 139 genes.

reaction | equation | compartment | EC | gene rule | PMID
(continued) peg.2920 and peg.2927 and peg.1387 and peg.1360 and peg.1549 and peg.3267 and peg.3545 and peg.1783 and peg.2928 and peg.2903 and peg.1202 and peg.2899 and peg.1900 and peg.1466) or (peg.3422 and peg.2910 and peg.2909 and peg.2925 and peg.2915 and peg.3530 and peg.2912 and peg.2924 and peg.2923 and peg.2825 and peg.1918 and peg.1494 and peg.2384 and peg.1032 and peg.1468 and peg.2952 and peg.1636 and peg.1630 and peg.2919 and peg.1375 and peg.2901 and peg.1031 and peg.1551 and peg.1749 and peg.3412 and peg.2907 and peg.1829 and peg.1440 and peg.3194 and peg.2922 and peg.2889 and peg.3544 and peg.1821 and peg.1780 and peg.3063 and peg.2902 and peg.2926 and peg.1173 and peg.1362 and peg.3259 and peg.3261 and peg.3543 and peg.2843 and peg.1779 and peg.2918 and peg.2917 and peg.2075 and peg.2953 and peg.3360 and peg.2921 and peg.2890 and peg.1795 and peg.2911 and peg.2916 and peg.1748 and peg.2908 and peg.1420 and peg.1441 and peg.1482 and peg.1750 and peg.1194 and peg.2920 and peg.2927 and peg.1387 and peg.1360 and peg.1549 and peg.3267 and peg.3545 and peg.1783 and peg.2928 and peg.2903 and peg.1202 and peg.2899 and peg.1900 and peg.1466) or (peg.3422 and peg.2910 and peg.2909 and peg.2925 and peg.2915 and peg.3530 and peg.2913 and peg.2924 and peg.2923 and peg.2825 and peg.1918 and peg.1494 and peg.2384 and peg.1032 and peg.1468 and peg.2952 and peg.1636 and peg.1630 and peg.2919 and peg.1375 and peg.2901 and peg.1031 and peg.1551 and peg.1749 and peg.3412 and peg.2907 and peg.1829 and peg.1440 and peg.3194 and peg.2922 and peg.2889 and peg.3544 and peg.1821 and peg.1780 and peg.3063 and peg.2902 and peg.2926 and peg.1173 and peg.1362 and peg.3259 and peg.3261 and peg.3543 and peg.2843 and peg.1779 and peg.2918 and peg.2917 and peg.2075 and peg.2953 and peg.3360 and peg.2921 and peg.2890 and peg.1795 and peg.2911 and peg.2916 and peg.1748 and peg.2908 and peg.1420 and peg.1441 and peg.1482 and peg.1750 and peg.1194 and peg.2920 and peg.2927 and peg.1387 and peg.1360 and peg.1549 and peg.3267 and peg.3545 and peg.1783 and peg.2928 and peg.2903 and peg.1202 and peg.2899 and peg.1900 and peg.1466) or (peg.3422 and peg.2910 and peg.2909 and peg.2925 and peg.2915 and peg.3530 and peg.2912 and peg.2924 and peg.2923 and peg.2825 and peg.1918 and peg.1493 and peg.2385 and peg.1032 and peg.1468 and peg.2952 and peg.1635 and peg.1629 and peg.2919 and peg.1375 and peg.2901 and peg.1031 and peg.1551 and peg.1749 and peg.3412 and peg.2907 and peg.1829 and peg.1440 and peg.3194 and peg.2922 and peg.2889 and peg.3544 and peg.1821 and peg.1780 and peg.3063 and peg.2902 and peg.2926 and peg.1174 and peg.1362 and peg.3259 and peg.3261 and peg.3543 and peg.2843 and peg.1779 and peg.2918 and peg.2917 and peg.2075 and peg.2953 and peg.3360 and peg.2921 and peg.2890 and peg.1795 and peg.2911 and peg.2916 and peg.1748 and peg.2908 and peg.1420 and peg.1441 and peg.1482 and peg.1750 and peg.1194 and peg.2920 and peg.2927 and peg.1387 and peg.1360 and peg.1549 and peg.3267 and peg.3545 and peg.1783 and peg.2928 and peg.2903 and peg.1202 and peg.2899 and peg.1900 and peg.1466) or (peg.3422 and peg.2910 and peg.2909 and peg.2925 and peg.2915 and peg.3530 and peg.2913 and peg.2924 and peg.2923 and peg.2825 and peg.1918 and peg.1493 and peg.2385 and peg.1032 and peg.1468 and peg.2952 and peg.1635 and peg.1629 and peg.2919 and peg.1375 and peg.2901 and peg.1031 and peg.1551 and peg.1749 and peg.3412 and peg.2907 and peg.1829 and peg.1440 and peg.3194 and peg.2922 and peg.2889 and peg.3544 and peg.1821 and peg.1780 and peg.3063 and peg.2902 and peg.2926 and peg.1174 and peg.1362 and peg.3259 and peg.3261 and peg.3543 and peg.2843 and peg.1779 and peg.2918 and peg.2917 and peg.2075 and peg.2953 and peg.3360 and peg.2921 and peg.2890 and peg.1795 and peg.2911 and peg.2916 and peg.1748 and peg.2908 and peg.1420 and peg.1441 and peg.1482 and peg.1750 and peg.1194 and peg.2920 and peg.2927 and peg.1387 and peg.1360 and peg.1549 and peg.3267 and peg.3545 and peg.1783 and peg.2928 and peg.2903 and peg.1202 and peg.2899 and peg.1900 and peg.1466) or (peg.3422 and peg.2910 and peg.2909 and peg.2925 and peg.2915 and peg.3530 and peg.2912 and peg.2924 and peg.2923 and peg.2825 and peg.1918 and peg.1494 and peg.2385 and peg.1032 and peg.1468 and peg.2952 and peg.1635 and peg.1629 and peg.2919 and peg.1375 and peg.2901 and peg.1031 and peg.1551 and peg.1749 and peg.3412 and peg.2907 and peg.1829 and peg.1440 and peg.3194 and peg.2922 and peg.2889 and peg.3544 and peg.1821 and peg.1780 and peg.3063 and peg.2902 and peg.2926 and peg.1174 and peg.1362 and peg.3259 and peg.3261 and peg.3543 and peg.2843 and peg.1779 and peg.2918 and peg.2917 and peg.2075 and peg.2953 and peg.3360 and peg.2921 and peg.2890 and peg.1795 and peg.2911 and peg.2916 and peg.1748 and peg.2908 and peg.1420 and peg.1441 and peg.1482 and peg.1750 and peg.1194 and peg.2920 and peg.2927 and peg.1387 and peg.1360 and peg.1549 and peg.3267 and peg.3545 and peg.1783 and peg.2928 and peg.2903 and peg.1202 and peg.2899 and peg.1900 and peg.1466) or (peg.3422 and peg.2910 and peg.2909 and peg.2925 and peg.2915 and peg.3530 and peg.2913 and peg.2924 and peg.2923 and peg.2825 and peg.1918 and peg.1494 and peg.2385 and peg.1032 and peg.1468 and peg.2952 and peg.1635 and peg.1629 and peg.2919 and peg.1375 and peg.2901 and peg.1031 and peg.1551 and peg.1749 and peg.3412 and peg.2907 and peg.1829 and peg.1440 and peg.3194 and peg.2922 and peg.2889 and peg.3544 and peg.1821 and peg.1780 and peg.3063 and peg.2902 and peg.2926 and peg.1174 and peg.1362 and peg.3259 and peg.3261 and peg.3543 and peg.2843 and peg.1779 and peg.2918 and peg.2917 and peg.2075 and peg.2953 and peg.3360 and peg.2921 and peg.2890 and peg.1795 and peg.2911 and peg.2916 and peg.1748 and peg.2908 and peg.1420 and peg.1441 and peg.1482 and peg.1750 and peg.1194 and peg.2920 and peg.2927 and peg.1387 and peg.1360 and peg.1549 and peg.3267 and peg.3545 and peg.1783 and peg.2928 and peg.2903 and peg.1202 and peg.2899 and peg.1900 and peg.1466) or (peg.3422 and peg.2910 and peg.2909 and peg.2925 and peg.2915 and peg.3530 and peg.2912 and peg.2924 and peg.2923 and peg.2825 and peg.1918 and peg.1493 and peg.2384 and peg.1032 and peg.1468 and peg.2952 and peg.1635 and peg.1629 and peg.2919 and peg.1375 and peg.2901 and peg.1031 and peg.1551 and peg.1749 and peg.3412 and peg.2907 and peg.1829 and peg.1440 and peg.3194 and peg.2922 and peg.2889 and peg.3544 and peg.1821 and peg.1780 and peg.3063 and peg.2902 and peg.2926 and peg.1174 and peg.1362 and peg.3259 and peg.3261 and peg.3543 and peg.2843 and peg.1779 and peg.2918 and peg.2917 and peg.2075 and peg.2953 and peg.3360 and peg.2921 and peg.2890 and peg.1795 and peg.2911 and peg.2916 and peg.1748 and peg.2908 and peg.1420 and peg.1441 and peg.1482 and peg.1750 and peg.1194 and peg.2920 and peg.2927 and peg.1387 and peg.1360 and peg.1549 and peg.3267 and peg.3545 and peg.1783 and peg.2928 and peg.2903 and peg.1202 and peg.2899 and peg.1900 and peg.1466) or (peg.3422 and peg.2910 and peg.2909 and peg.2925 and peg.2915 and peg.3530 and peg.2913 and peg.2924 and peg.2923 and peg.2825 and peg.1918 and peg.1493 and peg.2384 and peg.1032 and peg.1468 and peg.2952 and peg.1635 and peg.1629 and peg.2919 and peg.1375 and peg.2901 and peg.1031 and peg.1551 and peg.1749 and peg.3412 and peg.2907 and peg.1829 and peg.1440 and peg.3194 and peg.2922 and peg.2889 and peg.3544 and peg.1821 and peg.1780 and peg.3063 and peg.2902 and peg.2926 and peg.1174 and peg.1362 and peg.3259 and peg.3261 and peg.3543 and peg.2843 and peg.1779 and peg.2918 and peg.2917 and peg.2075 and peg.2953 and peg.3360 and peg.2921 and peg.2890 and peg.1795 and peg.2911 and peg.2916 and peg.1748 and peg.2908 and peg.1420 and peg.1441 and peg.1482 and peg.1750 and peg.1194 and peg.2920 and peg.2927 and peg.1387 and peg.1360 and peg.1549 and peg.3267 and peg.3545 and peg.1783 and peg.2928 and peg.2903 and peg.1202 and peg.2899 and peg.1900 and peg.1466) or (peg.3422 and peg.2910 and peg.2909 and peg.2925 and peg.2915 and peg.3530 and peg.2912 and peg.2924 and peg.2923 and peg.2825 and peg.1918 and peg.1494 and peg.2384 and peg.1032 and peg.1468 and peg.2952 and peg.1635 and peg.1629 and peg.2919 and peg.1375 and peg.2901 and peg.1031 and peg.1551 and peg.1749 and peg.3412 and peg.2907 and peg.1829 and peg.1440 and peg.3194 and peg.2922 and peg.2889 and peg.3544 and peg.1821 and peg.1780 and peg.3063 and peg.2902 and peg.2926 and peg.1174 and peg.1362 and peg.3259 and peg.3261 and peg.3543 and peg.2843 and peg.1779 and peg.2918 and peg.2917 and peg.2075 and peg.2953 and peg.3360 and peg.2921 and peg.2890 and peg.1795 and peg.2911 and peg.2916 and peg.1748 and peg.2908 and peg.1420 and peg.1441 and peg.1482 and peg.1750 and peg.1194 and peg.2920 and peg.2927 and peg.1387 and peg.1360 and peg.1549 and peg.3267 and peg.3545 and peg.1783 and peg.2928 and peg.2903 and peg.1202 and peg.2899 and peg.1900 and peg.1466) or (peg.3422 and peg.2910 and peg.2909 and peg.2925 and peg.2915 and peg.3530 and peg.2913 and peg.2924 and peg.2923 and peg.2825 and peg.1918 and peg.1494 and peg.2384 and peg.1032 and peg.1468 and peg.2952 and peg.1635 and peg.1629 and peg.2919 and peg.1375 and peg.2901 and peg.1031 and peg.1551 and peg.1749 and peg.3412 and peg.2907 and peg.1829 and peg.1440 and peg.3194 and peg.2922 and peg.2889 and peg.3544 and peg.1821 and peg.1780 and peg.3063 and peg.2902 and peg.2926 and peg.1174 and peg.1362 and peg.3259 and peg.3261 and peg.3543 and peg.2843 and peg.1779 and peg.2918 and peg.2917 and peg.2075 and peg.2953 and peg.3360 and peg.2921 and peg.2890 and peg.1795 and peg.2911 and peg.2916 and peg.1748 and peg.2908 and peg.1420 and peg.1441 and peg.1482 and peg.1750 and peg.1194 and peg.2920 and peg.2927 and peg.1387 and peg.1360 and peg.1549 and peg.3267 and peg.3545 and peg.1783 and peg.2928 and peg.2903 and peg.1202 and peg.2899 and peg.1900 and peg.1466) or (peg.3422 and peg.2910 and peg.2909 and peg.2925 and peg.2915 and peg.3530 and peg.2912 and peg.2924 and peg.2923 and peg.2825 and peg.1918 and peg.1493 and peg.2385 and peg.1032 and peg.1468 and peg.2952 and peg.1636 and peg.1629 and peg.2919 and peg.1375 and peg.2901 and peg.1031 and peg.1551 and peg.1749 and peg.3412 and peg.2907 and peg.1829 and peg.1440 and peg.3194 and peg.2922 and peg.2889 and peg.3544 and peg.1821 and peg.1780 and peg.3063 and peg.2902 and peg.2926 and peg.1174 and peg.1362 and peg.3259 and peg.3261 and peg.3543 and peg.2843 and peg.1779 and peg.2918 and peg.2917 and peg.2075 and peg.2953 and peg.3360 and peg.2921 and peg.2890 and peg.1795 and peg.2911 and peg.2916 and peg.1748 and peg.2908 and peg.1420 and peg.1441 and peg.1482 and peg.1750 and peg.1194 and peg.2920 and peg.2927 and peg.1387 and peg.1360 and peg.1549 and peg.3267 and peg.3545 and peg.1783 and peg.2928 and peg.2903 and peg.1202 and peg.2899 and peg.1900 and peg.1466) or (peg.3422 and peg.2910 and peg.2909 and peg.2925 and peg.2915 and peg.3530 and peg.2913 and peg.2924 and peg.2923 and peg.2825 and peg.1918 and peg.1493 and peg.2385 and peg.1032 and peg.1468 and peg.2952 and peg.1636 and peg.1629 and peg.2919 and peg.1375 and peg.2901 and peg.1031 and peg.1551 and peg.1749 and peg.3412 and peg.2907 and peg.1829 and peg.1440 and peg.3194 and peg.2922 and peg.2889 and peg.3544 and peg.1821 and peg.1780 and peg.3063 and peg.2902 and peg.2926 and peg.1174 and peg.1362 and peg.3259 and peg.3261 and peg.3543 and peg.2843 and peg.1779 and peg.2918 and peg.2917 and peg.2075 and peg.2953 and peg.3360 and peg.2921 and peg.2890 and peg.1795 and peg.2911 and peg.2916 and peg.1748 and peg.2908 and peg.1420 and peg.1441 and peg.1482 and peg.1750 and peg.1194 and peg.2920 and peg.2927 and peg.1387 and peg.1360 and peg.1549 and peg.3267 and peg.3545 and peg.1783 and peg.2928 and peg.2903 and peg.1202 and peg.2899 and peg.1900 and peg.1466) or (peg.3422 and peg.2910 and peg.2909 and peg.2925 and peg.2915 and peg.3530 and peg.2912 and peg.2924 and peg.2923 and peg.2825 and peg.1918 and peg.1494 and peg.2385 and peg.1032 and peg.1468 and peg.2952 and peg.1636 and peg.1629 and peg.2919 and peg.1375 and peg.2901 and peg.1031 and peg.1551 and peg.1749 and peg.3412 and peg.2907 and peg.1829 and peg.1440 and peg.3194 and peg.2922 and peg.2889 and peg.3544 and peg.1821 and peg.1780 and peg.3063 and peg.2902 and peg.2926 and peg.1174 and peg.1362 and peg.3259 and peg.3261 and peg.3543 and peg.2843 and peg.1779 and peg.2918 and peg.2917 and peg.2075 and peg.2953 and peg.3360 and peg.2921 and peg.2890 and peg.1795 and peg.2911 and peg.2916 and peg.1748 and peg.2908 and peg.1420 and peg.1441 and peg.1482 and peg.1750 and peg.1194 and peg.2920 and peg.2927 and peg.1387 and peg.1360 and peg.1549 and peg.3267 and peg.3545 and peg.1783 and peg.2928 and peg.2903 and peg.1202 and peg.2899 and peg.1900 and peg.1466) or (peg.3422 and peg.2910 and peg.2909 and peg.2925 and peg.2915 and peg.3530 and peg.2913 and peg.2924 and peg.2923 and peg.2825 and peg.1918 and peg.1494 and peg.2385 and peg.1032 and peg.1468 and peg.2952 and peg.1636 and peg.1629 and peg.2919 and peg.1375 and peg.2901 and peg.1031 and peg.1551 and peg.1749 and peg.3412 and peg.2907 and peg.1829 and peg.1440 and peg.3194 and peg.2922 and peg.2889 and peg.3544 and peg.1821 and peg.1780 and peg.3063 and peg.2902 and peg.2926 and peg.1174 and peg.1362 and peg.3259 and peg.3261 and peg.3543 and peg.2843 and peg.1779 and peg.2918 and peg.2917 and peg.2075 and peg.2953 and peg.3360 and peg.2921 and peg.2890 and peg.1795 and peg.2911 and peg.2916 and peg.1748 and peg.2908 and peg.1420 and peg.1441 and peg.1482 and peg.1750 and peg.1194 and peg.2920 and peg.2927 and peg.1387 and peg.1360 and peg.1549 and peg.3267 and peg.3545 and peg.1783 and peg.2928 and peg.2903 and peg.1202 and peg.2899 and peg.1900 and peg.1466) or (peg.3422 and peg.2910 and peg.2909 and peg.2925 and peg.2915 and peg.3530 and peg.2912 and peg.2924 and peg.2923 and peg.2825 and peg.1918 and peg.1493 and peg.2384 and peg.1032 and peg.1468 and peg.2952 and peg.1636 and peg.1629 and peg.2919 and peg.1375 and peg.2901 and peg.1031 and peg.1551 and peg.1749 and peg.3412 and peg.2907 and peg.1829 and peg.1440 and peg.3194 and peg.2922 and peg.2889 and peg.3544 and peg.1821 and peg.1780 and peg.3063 and peg.2902 and peg.2926 and peg.1174 and peg.1362 and peg.3259 and peg.3261 and peg.3543 and peg.2843 and peg.1779 and peg.2918 and peg.2917 and peg.2075 and peg.2953 and peg.3360 and peg.2921 and peg.2890 and peg.1795 and peg.2911 and peg.2916 and peg.1748 and peg.2908 and peg.1420 and peg.1441 and peg.1482 and peg.1750 and peg.1194 and peg.2920 and peg.2927 and peg.1387 and peg.1360 and peg.1549 and peg.3267 and peg.3545 and peg.1783 and peg.2928 and peg.2903 and peg.1202 and peg.2899 and peg.1900 and peg.1466) or (peg.3422 and peg.2910 and peg.2909 and peg.2925 and peg.2915 and peg.3530 and peg.2913 and peg.2924 and peg.2923 and peg.2825 and peg.1918 and peg.1493 and peg.2384 and peg.1032 and peg.1468 and peg.2952 and peg.1636 and peg.1629 and peg.2919 and peg.1375 and peg.2901 and peg.1031 and peg.1551 and peg.1749 and peg.3412 and peg.2907 and peg.1829 and peg.1440 and peg.3194 and peg.2922 and peg.2889 and peg.3544 and peg.1821 and peg.1780 and peg.3063 and peg.2902 and peg.2926 and peg.1174 and peg.1362 and peg.3259 and peg.3261 and peg.3543 and peg.2843 and peg.1779 and peg.2918 and peg.2917 and peg.2075 and peg.2953 and peg.3360 and peg.2921 and peg.2890 and peg.1795 and peg.2911 and peg.2916 and peg.1748 and peg.2908 and peg.1420 and peg.1441 and peg.1482 and peg.1750 and peg.1194 and peg.2920 and peg.2927 and peg.1387 and peg.1360 and peg.1549 and peg.3267 and peg.3545 and peg.1783 and peg.2928 and peg.2903 and peg.1202 and peg.2899 and peg.1900 and peg.1466) or (peg.3422 and peg.2910 and peg.2909 and peg.2925 and peg.2915 and peg.3530 and peg.2912 and peg.2924 and peg.2923 and peg.2825 and peg.1918 and peg.1494 and peg.2384 and peg.1032 and peg.1468 and peg.2952 and peg.1636 and peg.1629 and peg.2919 and peg.1375 and peg.2901 and peg.1031 and peg.1551 and peg.1749 and peg.3412 and peg.2907 and peg.1829 and peg.1440 and peg.3194 and peg.2922 and peg.2889 and peg.3544 and peg.1821 and peg.1780 and peg.3063 and peg.2902 and peg.2926 and peg.1174 and peg.1362 and peg.3259 and peg.3261 and peg.3543 and peg.2843 and peg.1779 and peg.2918 and peg.2917 and peg.2075 and peg.2953 and peg.3360 and peg.2921 and peg.2890 and peg.1795 and peg.2911 and peg.2916 and peg.1748 and peg.2908 and peg.1420 and peg.1441 and peg.1482 and peg.1750 and peg.1194 and peg.2920 and peg.2927 and peg.1387 and peg.1360 and peg.1549 and peg.3267 and peg.3545 and peg.1783 and peg.2928 and peg.2903 and peg.1202 and peg.2899 and peg.1900 and peg.1466) or (peg.3422 and peg.2910 and peg.2909 and peg.2925 and peg.2915 and peg.3530 and peg.2913 and peg.2924 and peg.2923 and peg.2825 and peg.1918 and peg.1494 and peg.2384 and peg.1032 and peg.1468 and peg.2952 and peg.1636 and peg.1629 and peg.2919 and peg.1375 and peg.2901 and peg.1031 and peg.1551 and peg.1749 and peg.3412 and peg.2907 and peg.1829 and peg.1440 and peg.3194 and peg.2922 and peg.2889 and peg.3544 and peg.1821 and peg.1780 and peg.3063 and peg.2902 and peg.2926 and peg.1174 and peg.1362 and peg.3259 and peg.3261 and peg.3543 and peg.2843 and peg.1779 and peg.2918 and peg.2917 and peg.2075 and peg.2953 and peg.3360 and peg.2921 and peg.2890 and peg.1795 and peg.2911 and peg.2916 and peg.1748 and peg.2908 and peg.1420 and peg.1441 and peg.1482 and peg.1750 and peg.1194 and peg.2920 and peg.2927 and peg.1387 and peg.1360 and peg.1549 and peg.3267 and peg.3545 and peg.1783 and peg.2928 and peg.2903 and peg.1202 and peg.2899 and peg.1900 and peg.1466) or (peg.3422 and peg.2910 and peg.2909 and peg.2925 and peg.2915 and peg.3530 and peg.2912 and peg.2924 and peg.2923 and peg.2825 and peg.1918 and peg.1493 and peg.2385 and peg.1032 and peg.1468 and peg.2952 and peg.1635 and peg.1630 and peg.2919 and peg.1375 and peg.2901 and peg.1031 and peg.1551 and peg.1749 and peg.3412 and peg.2907 and peg.1829 and peg.1440 and peg.3194 and peg.2922 and peg.2889 and peg.3544 and peg.1821 and peg.1780 and peg.3063 and peg.2902 and peg.2926 and peg.1174 and peg.1362 and peg.3259 and peg.3261 and peg.3543 and peg.2843 and peg.1779 and peg.2918 and peg.2917 and peg.2075 and peg.2953 and peg.3360 and peg.2921 and peg.2890 and peg.1795 and peg.2911 and peg.2916 and peg.1748 and peg.2908 and peg.1420 and peg.1441 and peg.1482 and peg.1750 and peg.1194 and peg.2920 and peg.2927 and peg.1387 and peg.1360 and peg.1549 and peg.3267 and peg.3545 and peg.1783 and peg.2928 and peg.2903 and peg.1202 and peg.2899 and peg.1900 and peg.1466) or (peg.3422 and peg.2910 and peg.2909 and peg.2925 and peg.2915 and peg.3530 and peg.2913 and peg.2924 and peg.2923 and peg.2825 and peg.1918 and peg.1493 and peg.2385 and peg.1032 and peg.1468 and peg.2952 and peg.1635 and peg.1630 and peg.2919 and peg.1375 and peg.2901 and peg.1031 and peg.1551 and peg.1749 and peg.3412 and peg.2907 and peg.1829 and peg.1440 and peg.3194 and peg.2922 and peg.2889 and peg.3544 and peg.1821 and peg.1780 and peg.3063 and peg.2902 and peg.2926 and peg.1174 and peg.1362 and peg.3259 and peg.3261 and peg.3543 and peg.2843 and peg.1779 and peg.2918 and peg.2917 and peg.2075 and peg.2953 and peg.3360 and peg.2921 and peg.2890 and peg.1795 and peg.2911 and peg.2916 and peg.1748 and peg.2908 and peg.1420 and peg.1441 and peg.1482 and peg.1750 and peg.1194 and peg.2920 and peg.2927 and peg.1387 and peg.1360 and peg.1549 and peg.3267 and peg.3545 and peg.1783 and peg.2928 and peg.2903 and peg.1202 and peg.2899 and peg.1900 and peg.1466) or (peg.3422 and peg.2910 and peg.2909 and peg.2925 and peg.2915 and peg.3530 and peg.2912 and peg.2924 and peg.2923 and peg.2825 and peg.1918 and peg.1494 and peg.2385 and peg.1032 and peg.1468 and peg.2952 and peg.1635 and peg.1630 and peg.2919 and peg.1375 and peg.2901 and peg.1031 and peg.1551 and peg.1749 and peg.3412 and peg.2907 and peg.1829 and peg.1440 and peg.3194 and peg.2922 and peg.2889 and peg.3544 and peg.1821 and peg.1780 and peg.3063 and peg.2902 and peg.2926 and peg.1174 and peg.1362 and peg.3259 and peg.3261 and peg.3543 and peg.2843 and peg.1779 and peg.2918 and peg.2917 and peg.2075 and peg.2953 and peg.3360 and peg.2921 and peg.2890 and peg.1795 and peg.2911 and peg.2916 and peg.1748 and peg.2908 and peg.1420 and peg.1441 and peg.1482 and peg.1750 and peg.1194 and peg.2920 and peg.2927 and peg.1387 and peg.1360 and peg.1549 and peg.3267 and peg.3545 and peg.1783 and peg.2928 and peg.2903 and peg.1202 and peg.2899 and peg.1900 and peg.1466) or (peg.3422 and peg.2910 and peg.2909 and peg.2925 and peg.2915 and peg.3530 and peg.2913 and peg.2924 and peg.2923 and peg.2825 and peg.1918 and peg.1494 and peg.2385 and peg.1032 and peg.1468 and peg.2952 and peg.1635 and peg.1630 and peg.2919 and peg.1375 and peg.2901 and peg.1031 and peg.1551 and peg.1749 and peg.3412 and peg.2907 and peg.1829 and peg.1440 and peg.3194 and peg.2922 and peg.2889 and peg.3544 and peg.1821 and peg.1780 and peg.3063 and peg.2902 and peg.2926 and peg.1174 and peg.1362 and peg.3259 and peg.3261 and peg.3543 and peg.2843 and peg.1779 and peg.2918 and peg.2917 and peg.2075 and peg.2953 and peg.3360 and peg.2921 and peg.2890 and peg.1795 and peg.2911 and peg.2916 and peg.1748 and peg.2908 and peg.1420 and peg.1441 and peg.1482 and peg.1750 and peg.1194 and peg.2920 and peg.2927 and peg.1387 and peg.1360 and peg.1549 and peg.3267 and peg.3545 and peg.1783 and peg.2928 and peg.2903 and peg.1202 and peg.2899 and peg.1900 and peg.1466) or (peg.3422 and peg.2910 and peg.2909 and peg.2925 and peg.2915 and peg.3530 and peg.2912 and peg.2924 and peg.2923 and peg.2825 and peg.1918 and peg.1493 and peg.2384 and peg.1032 and peg.1468 and peg.2952 and peg.1635 and peg.1630 and peg.2919 and peg.1375 and peg.2901 and peg.1031 and peg.1551 and peg.1749 and peg.3412 and peg.2907 and peg.1829 and peg.1440 and peg.3194 and peg.2922 and peg.2889 and peg.3544 and peg.1821 and peg.1780 and peg.3063 and peg.2902 and peg.2926 and peg.1174 and peg.1362 and peg.3259 and peg.3261 and peg.3543 and peg.2843 and peg.1779 and peg.2918 and peg.2917 and peg.2075 and peg.2953 and peg.3360 and peg.2921 and peg.2890 and peg.1795 and peg.2911 and peg.2916 and peg.1748 and peg.2908 and peg.1420 and peg.1441 and peg.1482 and peg.1750 and peg.1194 and peg.2920 and peg.2927 and peg.1387 and peg.1360 and peg.1549 and peg.3267 and peg.3545 and peg.1783 and peg.2928 and peg.2903 and peg.1202 and peg.2899 and peg.1900 and peg.1466) or (peg.3422 and peg.2910 and peg.2909 and peg.2925 and peg.2915 and peg.3530 and peg.2913 and peg.2924 and peg.2923 and peg.2825 and peg.1918 and peg.1493 and peg.2384 and peg.1032 and peg.1468 and peg.2952 and peg.1635 and peg.1630 and peg.2919 and peg.1375 and peg.2901 and peg.1031 and peg.1551 and peg.1749 and peg.3412 and peg.2907 and peg.1829 and peg.1440 and peg.3194 and peg.2922 and peg.2889 and peg.3544 and peg.1821 and peg.1780 and peg.3063 and peg.2902 and peg.2926 and peg.1174 and peg.1362 and peg.3259 and peg.3261 and peg.3543 and peg.2843 and peg.1779 and peg.2918 and peg.2917 and peg.2075 and peg.2953 and peg.3360 and peg.2921 and peg.2890 and peg.1795 and peg.2911 and peg.2916 and peg.1748 and peg.2908 and peg.1420 and peg.1441 and peg.1482 and peg.1750 and peg.1194 and peg.2920 and peg.2927 and peg.1387 and peg.1360 and peg.1549 and peg.3267 and peg.3545 and peg.1783 and peg.2928 and peg.2903 and peg.1202 and peg.2899 and peg.1900 and peg.1466) or (peg.3422 and peg.2910 and peg.2909 and peg.2925 and peg.2915 and peg.3530 and peg.2912 and peg.2924 and peg.2923 and peg.2825 and peg.1918 and peg.1494 and peg.2384 and peg.1032 and peg.1468 and peg.2952 and peg.1635 and peg.1630 and peg.2919 and peg.1375 and peg.2901 and peg.1031 and peg.1551 and peg.1749 and peg.3412 and peg.2907 and peg.1829 and peg.1440 and peg.3194 and peg.2922 and peg.2889 and peg.3544 and peg.1821 and peg.1780 and peg.3063 and peg.2902 and peg.2926 and peg.1174 and peg.1362 and peg.3259 and peg.3261 and peg.3543 and peg.2843 and peg.1779 and peg.2918 and peg.2917 and peg.2075 and peg.2953 and peg.3360 and peg.2921 and peg.2890 and peg.1795 and peg.2911 and peg.2916 and peg.1748 and peg.2908 and peg.1420 and peg.1441 and peg.1482 and peg.1750 and peg.1194 and peg.2920 and peg.2927 and peg.1387 and peg.1360 and peg.1549 and peg.3267 and peg.3545 and peg.1783 and peg.2928 and peg.2903 and peg.1202 and peg.2899 and peg.1900 and peg.1466) or (peg.3422 and peg.2910 and peg.2909 and peg.2925 and peg.2915 and peg.3530 and peg.2913 and peg.2924 and peg.2923 and peg.2825 and peg.1918 and peg.1494 and peg.2384 and peg.1032 and peg.1468 and peg.2952 and peg.1635 and peg.1630 and peg.2919 and peg.1375 and peg.2901 and peg.1031 and peg.1551 and peg.1749 and peg.3412 and peg.2907 and peg.1829 and peg.1440 and peg.3194 and peg.2922 and peg.2889 and peg.3544 and peg.1821 and peg.1780 and peg.3063 and peg.2902 and peg.2926 and peg.1174 and peg.1362 and peg.3259 and peg.3261 and peg.3543 and peg.2843 and peg.1779 and peg.2918 and peg.2917 and peg.2075 and peg.2953 and peg.3360 and peg.2921 and peg.2890 and peg.1795 and peg.2911 and peg.2916 and peg.1748 and peg.2908 and peg.1420 and peg.1441 and peg.1482 and peg.1750 and peg.1194 and peg.2920 and peg.2927 and peg.1387 and peg.1360 and peg.1549 and peg.3267 and peg.3545 and peg.1783 and peg.2928 and peg.2903 and peg.1202 and peg.2899 and peg.1900 and peg.1466) or (peg.3422 and peg.2910 and peg.2909 and peg.2925 and peg.2915 and peg.3530 and peg.2912 and peg.2924 and peg.2923 and peg.2825 and peg.1918 and peg.1493 and peg.2385 and peg.1032 and peg.1468 and peg.2952 and peg.1636 and peg.1630 and peg.2919 and peg.1375 and peg.2901 and peg.1031 and peg.1551 and peg.1749 and peg.3412 and peg.2907 and peg.1829 and peg.1440 and peg.3194 and peg.2922 and peg.2889 and peg.3544 and peg.1821 and peg.1780 and peg.3063 and peg.2902 and peg.2926 and peg.1174 and peg.1362 and peg.3259 and peg.3261 and peg.3543 and peg.2843 and peg.1779 and peg.2918 and peg.2917 and peg.2075 and peg.2953 and peg.3360 and peg.2921 and peg.2890 and peg.1795 and peg.2911 and peg.2916 and peg.1748 and peg.2908 and peg.1420 and peg.1441 and peg.1482 and peg.1750 and peg.1194 and peg.2920 and peg.2927 and peg.1387 and peg.1360 and peg.1549 and peg.3267 and peg.3545 and peg.1783 and peg.2928 and peg.2903 and peg.1202 and peg.2899 and peg.1900 and peg.1466) or (peg.3422 and peg.2910 and peg.2909 and peg.2925 and peg.2915 and peg.3530 and peg.2913 and peg.2924 and peg.2923 and peg.2825 and peg.1918 and peg.1493 and peg.2385 and peg.1032 and peg.1468 and peg.2952 and peg.1636 and peg.1630 and peg.2919 and peg.1375 and peg.2901 and peg.1031 and peg.1551 and peg.1749 and peg.3412 and peg.2907 and peg.1829 and peg.1440 and peg.3194 and peg.2922 and peg.2889 and peg.3544 and peg.1821 and peg.1780 and peg.3063 and peg.2902 and peg.2926 and peg.1174 and peg.1362 and peg.3259 and peg.3261 and peg.3543 and peg.2843 and peg.1779 and peg.2918 and peg.2917 and peg.2075 and peg.2953 and peg.3360 and peg.2921 and peg.2890 and peg.1795 and peg.2911 and peg.2916 and peg.1748 and peg.2908 and peg.1420 and peg.1441 and peg.1482 and peg.1750 and peg.1194 and peg.2920 and peg.2927 and peg.1387 and peg.1360 and peg.1549 and peg.3267 and peg.3545 and peg.1783 and peg.2928 and peg.2903 and peg.1202 and peg.2899 and peg.1900 and peg.1466) or (peg.3422 and peg.2910 and peg.2909 and peg.2925 and peg.2915 and peg.3530 and peg.2912 and peg.2924 and peg.2923 and peg.2825 and peg.1918 and peg.1494 and peg.2385 and peg.1032 and peg.1468 and peg.2952 and peg.1636 and peg.1630 and peg.2919 and peg.1375 and peg.2901 and peg.1031 and peg.1551 and peg.1749 and peg.3412 and peg.2907 and peg.1829 and peg.1440 and peg.3194 and peg.2922 and peg.2889 and peg.3544 and peg.1821 and peg.1780 and peg.3063 and peg.2902 and peg.2926 and peg.1174 and peg.1362 and peg.3259 and peg.3261 and peg.3543 and peg.2843 and peg.1779 and peg.2918 and peg.2917 and peg.2075 and peg.2953 and peg.3360 and peg.2921 and peg.2890 and peg.1795 and peg.2911 and peg.2916 and peg.1748 and peg.2908 and peg.1420 and peg.1441 and peg.1482 and peg.1750 and peg.1194 and peg.2920 and peg.2927 and peg.1387 and peg.1360 and peg.1549 and peg.3267 and peg.3545 and peg.1783 and peg.2928 and peg.2903 and peg.1202 and peg.2899 and peg.1900 and peg.1466) or (peg.3422 and peg.2910 and peg.2909 and peg.2925 and peg.2915 and peg.3530 and peg.2913 and peg.2924 and peg.2923 and peg.2825 and peg.1918 and peg.1494 and peg.2385 and peg.1032 and peg.1468 and peg.2952 and peg.1636 and peg.1630 and peg.2919 and peg.1375 and peg.2901 and peg.1031 and peg.1551 and peg.1749 and peg.3412 and peg.2907 and peg.1829 and peg.1440 and peg.3194 and peg.2922 and peg.2889 and peg.3544 and peg.1821 and peg.1780 and peg.3063 and peg.2902 and peg.2926 and peg.1174 and peg.1362 and peg.3259 and peg.3261 and peg.3543 and peg.2843 and peg.1779 and peg.2918 and peg.2917 and peg.2075 and peg.2953 and peg.3360 and peg.2921 and peg.2890 and peg.1795 and peg.2911 and peg.2916 and peg.1748 and peg.2908 and peg.1420 and peg.1441 and peg.1482 and peg.1750 and peg.1194 and peg.2920 and peg.2927 and peg.1387 and peg.1360 and peg.1549 and peg.3267 and peg.3545 and peg.1783 and peg.2928 and peg.2903 and peg.1202 and peg.2899 and peg.1900 and peg.1466) or (peg.3422 and peg.2910 and peg.2909 and peg.2925 and peg.2915 and peg.3530 and peg.2912 and peg.2924 and peg.2923 and peg.2825 and peg.1918 and peg.1493 and peg.2384 and peg.1032 and peg.1468 and peg.2952 and peg.1636 and peg.1630 and peg.2919 and peg.1375 and peg.2901 and peg.1031 and peg.1551 and peg.1749 and peg.3412 and peg.2907 and peg.1829 and peg.1440 and peg.3194 and peg.2922 and peg.2889 and peg.3544 and peg.1821 and peg.1780 and peg.3063 and peg.2902 and peg.2926 and peg.1174 and peg.1362 and peg.3259 and